L-methionine salvage from L-homocysteine in an organism or community that the file does not name
Subsystem of Andres (Talon-Jost/SynCom), a genome-scale metabolic model of an organism or community that the file does not name. It holds 3 reactions and 3 genes.

- Homocysteine + 5-Methyltetrahydrofolate → L-Methionine + Tetrahydrofolate in the cytosol. 5-Methyltetrahydrofolate:L-homocysteine S-methyltransferase (EC 2.1.1.13), encoded by gnl_DSMZ_unitig_0_quiver_consensus_4209355_4212930.
- Homocysteine + BET → L-Methionine + Dimethylglycine in the cytosol. Trimethylaminoacetate:L-homosysteine S-methyltransferase (EC 2.1.1.5), encoded by gnl_DSMZ_unitig_0_quiver_consensus_4209343_4210335.
- 5-Methyltetrahydropteroyltri-L-glutamate + Selenohomocysteine ⇌ Tetrahydropteroyltri-L-glutamate + Selenomethionine in the cytosol. 5-methyltetrahydropteroyltri-L-glutamate:L-selenohomocysteine Se-methyltransferase (EC 2.1.1.14), encoded by gnl_DSMZ_unitig_0_quiver_consensus_2408137_2410416 or gnl_DSMZ_unitig_0_quiver_consensus_4209355_4212930.

Genes: gnl_DSMZ_unitig_0_quiver_consensus_4209355_4212930, gnl_DSMZ_unitig_0_quiver_consensus_4209343_4210335, gnl_DSMZ_unitig_0_quiver_consensus_2408137_2410416